Lysine biosynthesis in an organism or community that the file does not name
Subsystem of 892_or_mb1_mdr_rdr_dp_mb2_lib_bz_fix (JorgeAEP/JorgeEspejel_MasterThesis), a genome-scale metabolic model of an organism or community that the file does not name. It holds 3 reactions and 3 genes.
The model file names no subsystems; reactions are grouped by the subsystem or pathway that their identifiers have in BiGG, VMH, KEGG or MetaCyc, so a group may be only a fragment of its pathway.

1. N-acetyl-L,L-diaminopimelate deacetylase (DAPDA), EC 3.5.1.47
   H2O + N6-Acetyl-LL-2,6-diaminoheptanedioate <=> LL-2,6-Diaminoheptanedioate + Acetate  (cytosol)
   Genes: OIDAAP_04551

2. Dihydrodipicolinate reductase (NADH) reversible (DHDPRx_r), EC 1.3.1.26
   2,3-Dihydrodipicolinate + H+ + NADH => NAD+ + 2,3,4,5-Tetrahydrodipicolinate  (cytosol)
   Genes: OIDAAP_02740

3. L-2,3,4,5-tetrahydrodipicolinate N2-acetyltransferase (THPAT), EC 2.3.1.-, 2.3.1.89
   Acetyl-CoA + H2O + 2,3,4,5-Tetrahydrodipicolinate <=> CoA + N-Acetyl-L-2-amino-6-oxopimelate  (cytosol)
   Genes: OIDAAP_06285

Genes: OIDAAP_04551, OIDAAP_02740, OIDAAP_06285